ecYeast9-integrated (HanhanXioyoge/ECOMAP): Reactions with no subsystem (part 3 of 11)
Organism: Saccharomyces cerevisiae S288C
2678 reactions and 666 genes.

- GDP + H+ + TRX1 + 0.993691 prot_P09938 -> dGDP + H2O + TRX1 disulphide in the cytoplasm. ribonucleotide reductase (EC 1.17.4.1), encoded by RNR2 [YJL026W].
- H+ + TRX1 + L-methionine (S)-S-oxide + 0.327767 prot_P40029 -> H2O + L-methionine + TRX1 disulphide in the cytoplasm. L-methionine:thioredoxin-disulfide S-oxidoreductase (reversible) (EC 1.8.4.11), encoded by MXR1 [YER042W].
- H+ + TRX1 + L-Methionine S-oxide + 0.391548 prot_P36088 -> H2O + L-methionine + TRX1 disulphide in the cytoplasm. L-methionine:oxidized-thioredoxin S-oxidoreductase (reversible) (EC 1.8.4.14), encoded by YKL069W.
- TRX1 + 3-mercaptopyruvate + 0.00420588 prot_Q08686 -> hydrogen sulfide + pyruvate + TRX1 disulphide in the cytoplasm. 3-mercaptopyruvate sulfurtransferase (EC 2.8.1.2), encoded by TUM1 [YOR251C].
- hydrogen sulfide + O-succinyl-L-homoserine + 0.166095 prot_P47164 -> L-homocysteine + succinate in the cytoplasm. O4-succinyl-L-homoserine:hydrogen sulfide S-(3-amino-3-carboxypropyl)transferase; O-succinyl-L-homoserine succinate-lyase (adding hydrogen sulfide) (EC 2.5.1.-, 2.5.1.48), encoded by STR2 [YJR130C].
- L-homocysteine + succinate + 0.170599 prot_Q04533 -> hydrogen sulfide + O-succinyl-L-homoserine in the cytoplasm. O4-succinyl-L-homoserine:hydrogen sulfide S-(3-amino-3-carboxypropyl)transferase; O-succinyl-L-homoserine succinate-lyase (adding hydrogen sulfide) (reversible) (EC 2.5.1.-, 2.5.1.48), encoded by YML082W.
- hydrogen sulfide + O-succinyl-L-homoserine + 0.147436 prot_Q12198 -> L-homocysteine + succinate in the cytoplasm. O4-succinyl-L-homoserine:hydrogen sulfide S-(3-amino-3-carboxypropyl)transferase; O-succinyl-L-homoserine succinate-lyase (adding hydrogen sulfide) (EC 2.5.1.-, 2.5.1.48), encoded by HSU1 [YLL058W].
- 2 ethanol + 2 H+ + succinate + 7.35691 prot_P41734 -> 2 H2O + diethyl succinate in the cytoplasm. diethyl-succinate esterase, c (EC 3.1.-.-), encoded by IAH1 [YOR126C].
- 2 H2O + diethyl succinate + 23.0323 prot_P41734 -> 2 ethanol + 2 H+ + succinate in the cytoplasm. diethyl-succinate esterase, c (reversible) (EC 3.1.-.-), encoded by IAH1 [YOR126C].
- ethanol + NAD + 0.071352 prot_P00331 -> acetaldehyde + H+ + NADH in the cytoplasm. alcohol dehydrogenase (ethanol to acetaldehyde) (EC 1.1.1.1), encoded by ADH2 [YMR303C].
- acetaldehyde + H+ + pyruvate + 0.275896 prot_P26263 -> (R)-acetoin + carbon dioxide in the cytoplasm. pyruvate decarboxylase (acetoin-forming) (EC 4.1.1.-, 4.1.1.1, 4.1.1.43, 4.1.1.74), encoded by PDC6 [YGR087C].
- acetaldehyde + H+ + pyruvate + 0.117807 prot_P06169 -> (R)-acetoin + carbon dioxide in the cytoplasm. pyruvate decarboxylase (acetoin-forming) (EC 4.1.1.-, 4.1.1.1, 4.1.1.43, 4.1.1.74), encoded by PDC1 [YLR044C].
- acetaldehyde + H+ + pyruvate + 0.277384 prot_P16467 -> (R)-acetoin + carbon dioxide in the cytoplasm. pyruvate decarboxylase (acetoin-forming) (EC 4.1.1.-, 4.1.1.1, 4.1.1.43, 4.1.1.74), encoded by PDC5 [YLR134W].
- acetaldehyde + H+ + NADH + 0.00298794 prot_P38113 -> ethanol + NAD in the cytoplasm. alcohol dehydrogenase, (acetaldehyde to ethanol) (EC 1.1.1.1), encoded by ADH5 [YBR145W].
- (S)-lactate + ethanol + H+ + 68.4869 prot_P41734 -> H2O + ethyl (2S)-lactate in the cytoplasm. ethyl-(2S)-lactate esterase, c (EC 3.1.-.-), encoded by IAH1 [YOR126C].
- H2O + ethyl (2S)-lactate + 38.8874 prot_P41734 -> (S)-lactate + ethanol + H+ in the cytoplasm. ethyl-(2S)-lactate esterase, c (reversible) (EC 3.1.-.-), encoded by IAH1 [YOR126C].
- (R)-lactate + ethanol + H+ + 73.0274 prot_P41734 -> H2O + ethyl (2R)-lactate in the cytoplasm. ethyl-(2R)-lactate esterase, c (EC 3.1.-.-), encoded by IAH1 [YOR126C].
- H2O + ethyl (2R)-lactate + 47.7656 prot_P41734 -> (R)-lactate + ethanol + H+ in the cytoplasm. ethyl-(2R)-lactate esterase, c (reversible) (EC 3.1.-.-), encoded by IAH1 [YOR126C].
- (R)-lactate + H+ + 5.70444 prot_Q04432 -> H2O + methylglyoxal in the cytoplasm. (R)-lactate hydro-lyase (EC 4.2.1.130), encoded by HSP31 [YDR533C].
- H+ + methylglyoxal + NADPH + 0.0387625 prot_P38715 -> (S)-lactaldehyde + NADP(+) in the cytoplasm. L-lactaldehyde:NADP+ 1-oxidoreductase (EC 1.1.1.-, 1.1.1.21, 1.1.1.265, 1.1.1.283), encoded by GRE3 [YHR104W].
- (S)-lactaldehyde + H2O + NAD + 0.0938299 prot_Q12068 -> (S)-lactate + 2 H+ + NADH in the cytoplasm. lactaldehyde dehydrogenase, encoded by GRE2 [YOL151W].
- H+ + methylglyoxal + NADPH + 0.0398601 prot_Q12068 -> (S)-lactaldehyde + NADP(+) in the cytoplasm. L-lactaldehyde:NADP+ 1-oxidoreductase (EC 1.1.1.-, 1.1.1.21, 1.1.1.265, 1.1.1.283), encoded by GRE2 [YOL151W].
- glutathione + methylglyoxal + 0.00567903 prot_P50107 -> (R)-S-lactoylglutathione in the cytoplasm. lactoylglutathione lyase (EC 4.4.1.5), encoded by GLO1 [YML004C].
- (R)-S-lactoylglutathione + H2O + 0.00888861 prot_Q05584 -> (R)-lactate + glutathione + H+ in the cytoplasm. hydroxyacylglutathione hydrolase (EC 3.1.2.6), encoded by GLO2 [YDR272W].
- (R)-lactate + H+ + 5.78667 prot_Q04902 -> H2O + methylglyoxal in the cytoplasm. (R)-lactate hydro-lyase (EC 4.2.1.130), encoded by SNO4 [YMR322C].
- H2O + methylglyoxal + 5.70444 prot_Q04432 -> (R)-lactate + H+ in the cytoplasm. (R)-lactate hydro-lyase (reversible) (EC 4.2.1.130), encoded by HSP31 [YDR533C].
- (R)-lactate + H+ + 5.76133 prot_Q08914 -> H2O + methylglyoxal in the cytoplasm. (R)-lactate hydro-lyase (EC 4.2.1.130), encoded by HSP33 [YOR391C].
- H2O + methylglyoxal + 5.78667 prot_Q04902 -> (R)-lactate + H+ in the cytoplasm. (R)-lactate hydro-lyase (reversible) (EC 4.2.1.130), encoded by SNO4 [YMR322C].
- (R)-lactate + H+ + 5.76444 prot_Q08992 -> H2O + methylglyoxal in the cytoplasm. (R)-lactate hydro-lyase (EC 4.2.1.130), encoded by HSP32 [YPL280W].
- H2O + methylglyoxal + 5.76133 prot_Q08914 -> (R)-lactate + H+ in the cytoplasm. (R)-lactate hydro-lyase (reversible) (EC 4.2.1.130), encoded by HSP33 [YOR391C].
- H2O + methylglyoxal + 5.76444 prot_Q08992 -> (R)-lactate + H+ in the cytoplasm. (R)-lactate hydro-lyase (reversible) (EC 4.2.1.130), encoded by HSP32 [YPL280W].
- glutathione + L-alanine + 0.112932 prot_Q05902 -> L-cysteinylglycine + L-gamma-glutamyl-L-alanine in the cytoplasm. g-glutamyltransferase (EC 2.3.2.2, 3.4.19.13), encoded by ECM38 [YLR299W].
- H2O + L-cysteinylglycine + 0.180071 prot_P43616 -> L-cysteine + L-glycine in the cytoplasm. L-cysteinylglycine dipeptidase (EC 3.4.13.-), encoded by DUG1 [YFR044C].
- ATP + L-cysteine + tRNA(Cys) + 0.171225 prot_P53852 -> AMP + Cys-tRNA(Cys) + diphosphate in the cytoplasm. cysteinyl-tRNA synthetase (EC 6.1.1.16), encoded by CRS1 [YNL247W].
- L-cysteine + O-succinyl-L-homoserine + 118.931 prot_Q12198 -> H+ + L-cystathionine + succinate in the cytoplasm. O-succinylhomoserine lyase (L-cysteine) (EC 4.4.1.1), encoded by HSU1 [YLL058W].
- H2O + L-cystathionine + 6.52885 prot_P31373 -> 2-oxobutanoate + ammonium + L-cysteine in the cytoplasm. cystathionine g-lyase (EC 4.4.1.1), encoded by CYS3 [YAL012W].
- 2-oxobutanoate + L-glutamate -> 2-oxoglutarate + 2-aminobutanoate in the cytoplasm. 2-aminobutanoate:2-oxoglutarate aminotransferase (EC 2.6.1.42), no gene assigned.
- 2-oxoglutarate + L-tryptophan + 0.0445857 prot_P53090 -> indole-3-pyruvate + L-glutamate in the cytoplasm. tryptophan transaminase (EC 2.6.1.39, 2.6.1.57), encoded by ARO8 [YGL202W].
- H+ + indole-3-pyruvate + 0.275896 prot_P26263 -> carbon dioxide + indol-3-ylacetaldehyde in the cytoplasm. indole-3-pyruvate decarboxylase (EC 4.1.1.-, 4.1.1.1, 4.1.1.43, 4.1.1.74), encoded by PDC6 [YGR087C].
- H+ + indol-3-ylacetaldehyde + NADH + 0.00635345 prot_P38113 -> NAD + tryptophol in the cytoplasm. aldehyde dehydrogenase (tryptophol, NAD) (EC 1.1.1.-, 1.1.1.1, 1.1.1.284), encoded by ADH5 [YBR145W].
- H+ + indol-3-ylacetaldehyde + NADH + 0.00692622 prot_P32771 -> NAD + tryptophol in the cytoplasm. aldehyde dehydrogenase (tryptophol, NAD) (EC 1.1.1.-, 1.1.1.1, 1.1.1.284), encoded by SFA1 [YDL168W].
- H+ + indol-3-ylacetaldehyde + NADH + 0.0113731 prot_P00330 -> NAD + tryptophol in the cytoplasm. aldehyde dehydrogenase (tryptophol, NAD) (EC 1.1.1.-, 1.1.1.1, 1.1.1.284), encoded by ADH1 [YOL086C].
- H2O + indol-3-ylacetaldehyde + NAD + 0.0694201 prot_Q04458 -> 2 H+ + indole-3-acetate + NADH in the cytoplasm. Indole-3-acetaldehyde:NAD+ oxidoreductase (EC 1.2.1.3), encoded by HFD1 [YMR110C].
- H+ + indole-3-pyruvate + 0.117807 prot_P06169 -> carbon dioxide + indol-3-ylacetaldehyde in the cytoplasm. indole-3-pyruvate decarboxylase (EC 4.1.1.-, 4.1.1.1, 4.1.1.43, 4.1.1.74), encoded by PDC1 [YLR044C].
- H+ + indole-3-pyruvate + 0.277384 prot_P16467 -> carbon dioxide + indol-3-ylacetaldehyde in the cytoplasm. indole-3-pyruvate decarboxylase (EC 4.1.1.-, 4.1.1.1, 4.1.1.43, 4.1.1.74), encoded by PDC5 [YLR134W].
- (S)-3-methyl-2-oxopentanoate + L-glutamate + 0.0107558 prot_P47176 -> 2-oxoglutarate + L-isoleucine in the cytoplasm. isoleucine transaminase (reversible) (EC 2.6.1.42), encoded by BAT2 [YJR148W].
- 2-oxoglutarate + L-tyrosine + 0.03121 prot_P53090 -> 3-(4-hydroxyphenyl)pyruvate + L-glutamate in the cytoplasm. tyrosine transaminase (reversible) (EC 2.6.1.39, 2.6.1.57), encoded by ARO8 [YGL202W].
- 3-(4-hydroxyphenyl)pyruvate + L-alanine + 0.010557 prot_P38840 -> L-tyrosine + pyruvate in the cytoplasm. tyrosine transaminase (EC 2.6.1.57, 2.6.1.7), encoded by ARO9 [YHR137W].
- ATP + L-tyrosine + tRNA(Tyr) + 2.65821 prot_P36421 -> AMP + diphosphate + Tyr-tRNA(Tyr) in the cytoplasm. tyrosyl-tRNA synthetase (EC 6.1.1.1), encoded by TYS1 [YGR185C].
- L-tyrosine + pyruvate + 0.0325156 prot_P38840 -> 3-(4-hydroxyphenyl)pyruvate + L-alanine in the cytoplasm. tyrosine transaminase (reversible) (EC 2.6.1.57, 2.6.1.7), encoded by ARO9 [YHR137W].
- 3-(4-hydroxyphenyl)pyruvate + oxygen -> carbon dioxide + homogentisate in the cytoplasm. 4-Hydroxyphenylpyruvate:oxygen oxidoreductase (hydroxylating,decarboxylating) (EC 1.13.11.27), no gene assigned.
- oxygen + homogentisate -> H+ + 4-maleylacetoacetate in the cytoplasm. Homogentisate:oxygen 1,2-oxidoreductase (decyclizing) (EC 1.13.11.5), no gene assigned.
- 4-maleylacetoacetate -> 4-fumarylacetoacetate in the cytoplasm. 4-Maleylacetoacetate cis-trans-isomerase (EC 5.2.1.2), no gene assigned.
- H2O + 4-fumarylacetoacetate -> fumarate + H+ + acetoacetate in the cytoplasm. 4-fumarylacetoacetate fumarylhydrolase (EC 3.7.1.2), no gene assigned.
- ATP + coenzyme A + acetoacetate -> acetoacetyl-CoA + AMP + diphosphate in the cytoplasm. Acetoacetate:CoA ligase (AMP-forming) (EC 6.2.1.16), no gene assigned.
- 3-(4-hydroxyphenyl)pyruvate + H+ + 0.275896 prot_P26263 -> carbon dioxide + (4-hydroxyphenyl)acetaldehyde in the cytoplasm. pyruvate decarboxylase (hydroxy-phenyl) (EC 4.1.1.1), encoded by PDC6 [YGR087C].
- H+ + NADH + (4-hydroxyphenyl)acetaldehyde + 0.00635345 prot_P38113 -> NAD + tyrosol in the cytoplasm. aldehyde dehydrogenase (tyrosol, NAD) (EC 1.1.1.-, 1.1.1.1, 1.1.1.284), encoded by ADH5 [YBR145W].
- acetyl-CoA + tyrosol + 0.00442002 prot_P53296 -> coenzyme A + tyrosyl acetate in the cytoplasm. alcohol acetyltransferase (tyrosol) (EC 2.3.1.84), encoded by ATF2 [YGR177C].
- acetyl-CoA + tyrosol + 0.00435847 prot_P40353 -> coenzyme A + tyrosyl acetate in the cytoplasm. alcohol acetyltransferase (tyrosol) (EC 2.3.1.84), encoded by ATF1 [YOR377W].
- acetyl-CoA + tyrosol + 0.00270901 prot_P53208 -> coenzyme A + tyrosyl acetate in the cytoplasm. alcohol acetyltransferase (tyrosol) (EC 2.3.1.84), encoded by EAT1 [YGR015C].
- H+ + NADH + (4-hydroxyphenyl)acetaldehyde + 0.00692622 prot_P32771 -> NAD + tyrosol in the cytoplasm. aldehyde dehydrogenase (tyrosol, NAD) (EC 1.1.1.-, 1.1.1.1, 1.1.1.284), encoded by SFA1 [YDL168W].
- H+ + NADH + (4-hydroxyphenyl)acetaldehyde + 0.0113731 prot_P00330 -> NAD + tyrosol in the cytoplasm. aldehyde dehydrogenase (tyrosol, NAD) (EC 1.1.1.-, 1.1.1.1, 1.1.1.284), encoded by ADH1 [YOL086C].
- H+ + NADPH + (4-hydroxyphenyl)acetaldehyde + 1.68154 prot_P25377 -> NADP(+) + tyrosol in the cytoplasm. aldehyde dehydrogenase (tyrosol, NADP) (EC 1.1.1.-, 1.1.1.2), encoded by ADH7 [YCR105W].
- H+ + NADPH + (4-hydroxyphenyl)acetaldehyde + 1.48526 prot_Q12458 -> NADP(+) + tyrosol in the cytoplasm. aldehyde dehydrogenase (tyrosol, NADP) (EC 1.1.1.-, 1.1.1.2), encoded by YPR1 [YDR368W].
- H+ + NADPH + (4-hydroxyphenyl)acetaldehyde + 0.0122278 prot_Q04894 -> NADP(+) + tyrosol in the cytoplasm. aldehyde dehydrogenase (tyrosol, NADP) (EC 1.1.1.-, 1.1.1.2), encoded by ADH6 [YMR318C].
- 3-(4-hydroxyphenyl)pyruvate + H+ + 0.117807 prot_P06169 -> carbon dioxide + (4-hydroxyphenyl)acetaldehyde in the cytoplasm. pyruvate decarboxylase (hydroxy-phenyl) (EC 4.1.1.1), encoded by PDC1 [YLR044C].
- 3-(4-hydroxyphenyl)pyruvate + H+ + 0.277384 prot_P16467 -> carbon dioxide + (4-hydroxyphenyl)acetaldehyde in the cytoplasm. pyruvate decarboxylase (hydroxy-phenyl) (EC 4.1.1.1), encoded by PDC5 [YLR134W].
- H+ + L-alanine + pimeloyl-CoA -> 8-amino-7-oxononanoate + carbon dioxide + coenzyme A in the cytoplasm. 8-amino-7-oxononanoate synthase, no gene assigned.
- H2O + L-alanine + kynurenic acid + 0.00903355 prot_P47039 -> L-kynurenine + pyruvate in the cytoplasm. kynurenine aminotransferase (reversible) (EC 2.6.1.7), encoded by BNA3 [YJL060W].
- H2O + L-kynurenine + 0.885972 prot_Q05979 -> anthranilate + H+ + L-alanine in the cytoplasm. kynureninase (EC 3.7.1.3), encoded by BNA5 [YLR231C].
- keto-phenylpyruvate + L-alanine + 0.010557 prot_P38840 -> L-phenylalanine + pyruvate in the cytoplasm. phenylalanine transaminase (reversible) (EC 2.6.1.58, 2.6.1.7), encoded by ARO9 [YHR137W].
- ATP + L-phenylalanine + tRNA(Phe) + 0.052986 prot_P15625 + 0.0620647 prot_P15624 -> AMP + diphosphate + Phe-tRNA(Phe) in the cytoplasm. phenylalanyl-tRNA synthetase (EC 6.1.1.20), encoded by FRS2 [YFL022C] and FRS1 [YLR060W].
- L-phenylalanine + pyruvate + 0.057448 prot_P38840 -> keto-phenylpyruvate + L-alanine in the cytoplasm. phenylalanine transaminase (EC 2.6.1.58, 2.6.1.7), encoded by ARO9 [YHR137W].
- H+ + keto-phenylpyruvate + 0.991444 prot_Q06408 -> carbon dioxide + phenylacetaldehyde in the cytoplasm. phenylpyruvate decarboxylase (EC 4.1.1.43), encoded by ARO10 [YDR380W].
- H+ + NADH + phenylacetaldehyde + 0.00635345 prot_P38113 -> 2-phenylethanol + NAD in the cytoplasm. aldehyde dehydrogenase (2-phenylethanol, NAD) (EC 1.1.1.-, 1.1.1.1, 1.1.1.284), encoded by ADH5 [YBR145W].
- H+ + NADH + phenylacetaldehyde + 0.00692622 prot_P32771 -> 2-phenylethanol + NAD in the cytoplasm. aldehyde dehydrogenase (2-phenylethanol, NAD) (EC 1.1.1.-, 1.1.1.1, 1.1.1.284), encoded by SFA1 [YDL168W].
- H+ + NADH + phenylacetaldehyde + 0.0113731 prot_P00330 -> 2-phenylethanol + NAD in the cytoplasm. aldehyde dehydrogenase (2-phenylethanol, NAD) (EC 1.1.1.-, 1.1.1.1, 1.1.1.284), encoded by ADH1 [YOL086C].
- H+ + NADPH + phenylacetaldehyde + 1.68154 prot_P25377 -> 2-phenylethanol + NADP(+) in the cytoplasm. aldehyde dehydrogenase (2-phenylethanol, NADP) (EC 1.1.1.2), encoded by ADH7 [YCR105W].
- H+ + NADPH + phenylacetaldehyde + 0.0122278 prot_Q04894 -> 2-phenylethanol + NADP(+) in the cytoplasm. aldehyde dehydrogenase (2-phenylethanol, NADP) (EC 1.1.1.2), encoded by ADH6 [YMR318C].
- H2O + NAD + phenylacetaldehyde + 0.307694 prot_P54114 -> 2 H+ + NADH + phenylacetic acid in the cytoplasm. aldehyde dehydrogenase (phenylacetaldehyde, NAD) (EC 1.2.1.3), encoded by ALD3 [YMR169C].
- ammonium + phenylacetic acid + 0.00236396 prot_P22580 -> H2O + 2-Phenylacetamide in the cytoplasm. 2-phenylacetamide amidohydrolase (reversible) (EC 3.5.1.4), encoded by AMD2 [YDR242W].
- H2O + 2-Phenylacetamide + 0.00236396 prot_P22580 -> ammonium + phenylacetic acid in the cytoplasm. 2-phenylacetamide amidohydrolase (EC 3.5.1.4), encoded by AMD2 [YDR242W].
- H+ + phenylacetic acid -> 4-hydroxyphenyl acetate in the cytoplasm. R06790, no gene assigned.
- H2O + NAD + phenylacetaldehyde + 0.483596 prot_P47771 -> 2 H+ + NADH + phenylacetic acid in the cytoplasm. aldehyde dehydrogenase (phenylacetaldehyde, NAD) (EC 1.2.1.3), encoded by ALD2 [YMR170C].
- keto-phenylpyruvate + L-tryptophan + 0.0464508 prot_P38840 -> indole-3-pyruvate + L-phenylalanine in the cytoplasm. tryptophan transaminase (EC 2.6.1.57, 2.6.1.7), encoded by ARO9 [YHR137W].
- 2-oxoglutarate + L-alanine + 2.5894 prot_P52892 -> L-glutamate + pyruvate in the cytoplasm. L-Alanine:2-oxoglutarate aminotransferase (EC 2.6.1.2), encoded by ALT2 [YDR111C].
- 3-phospho-hydroxypyruvate + L-glutamate + 4.84337 prot_P33330 -> 2-oxoglutarate + 3-phospho-serine in the cytoplasm. phosphoserine transaminase (EC 2.6.1.52), encoded by SER1 [YOR184W].
- 2-oxoglutarate + L-valine + 0.00935477 prot_P47176 -> 3-methyl-2-oxobutanoate + L-glutamate in the cytoplasm. valine transaminase (EC 2.6.1.42), encoded by BAT2 [YJR148W].
- 3-methyl-2-oxobutanoate + H+ + 0.275896 prot_P26263 -> carbon dioxide + isobutyraldehyde in the cytoplasm. 3-methyl-2-oxobutanoate decarboxylase (EC 4.1.1.-, 4.1.1.1, 4.1.1.43, 4.1.1.74), encoded by PDC6 [YGR087C].
- H+ + isobutyraldehyde + NADH + 0.00635345 prot_P38113 -> isobutanol + NAD in the cytoplasm. aldehyde dehydrogenase (isobutyl alcohol, NAD) (EC 1.1.1.-, 1.1.1.1, 1.1.1.284), encoded by ADH5 [YBR145W].
- H+ + isobutyraldehyde + NADH + 0.00692622 prot_P32771 -> isobutanol + NAD in the cytoplasm. aldehyde dehydrogenase (isobutyl alcohol, NAD) (EC 1.1.1.-, 1.1.1.1, 1.1.1.284), encoded by SFA1 [YDL168W].
- H+ + isobutyraldehyde + NADH + 0.0113731 prot_P00330 -> isobutanol + NAD in the cytoplasm. aldehyde dehydrogenase (isobutyl alcohol, NAD) (EC 1.1.1.-, 1.1.1.1, 1.1.1.284), encoded by ADH1 [YOL086C].
- H+ + isobutyraldehyde + NADPH + 1.68154 prot_P25377 -> isobutanol + NADP(+) in the cytoplasm. aldehyde dehydrogenase (isobutyl alcohol, NADP) (EC 1.1.1.2), encoded by ADH7 [YCR105W].
- H+ + isobutyraldehyde + NADPH + 0.0122278 prot_Q04894 -> isobutanol + NADP(+) in the cytoplasm. aldehyde dehydrogenase (isobutyl alcohol, NADP) (EC 1.1.1.2), encoded by ADH6 [YMR318C].
- H2O + isobutyraldehyde + NAD + 0.0656528 prot_P46367 -> 2 H+ + NADH + isobutyrate in the cytoplasm. isobutyraldehyde dehydrogenase, c (EC 1.2.1.3), encoded by ALD4 [YOR374W].
- 2 H+ + NADH + isobutyrate + 0.0656528 prot_P46367 -> H2O + isobutyraldehyde + NAD in the cytoplasm. isobutyraldehyde dehydrogenase, c (reversible) (EC 1.2.1.3), encoded by ALD4 [YOR374W].
- H2O + isobutyraldehyde + NAD + 0.687045 prot_P54115 -> 2 H+ + NADH + isobutyrate in the cytoplasm. isobutyraldehyde dehydrogenase, c (EC 1.2.1.3), encoded by ALD6 [YPL061W].
- 2 H+ + NADH + isobutyrate + 0.687045 prot_P54115 -> H2O + isobutyraldehyde + NAD in the cytoplasm. isobutyraldehyde dehydrogenase, c (reversible) (EC 1.2.1.3), encoded by ALD6 [YPL061W].
- ethanol + H+ + isobutyrate + 82.0171 prot_P41734 -> H2O + ethyl isobutyrate in the cytoplasm. ethyl-isobutyrate esterase, c (EC 3.1.-.-), encoded by IAH1 [YOR126C].
- H2O + ethyl isobutyrate + 33.0464 prot_P41734 -> ethanol + H+ + isobutyrate in the cytoplasm. ethyl-isobutyrate esterase, c (reversible) (EC 3.1.-.-), encoded by IAH1 [YOR126C].
- ethanol + H+ + succinate + 7.35691 prot_P41734 -> H2O + monoethyl succinate in the cytoplasm. monoethyl-succinate esterase, c (EC 3.1.-.-), encoded by IAH1 [YOR126C].
- H2O + monoethyl succinate + 19.1222 prot_P41734 -> ethanol + H+ + succinate in the cytoplasm. monoethyl-succinate esterase, c (reversible) (EC 3.1.-.-), encoded by IAH1 [YOR126C].
- ethanol + H+ + Benzoate + 8.56625 prot_P41734 -> H2O + ethyl benzoate in the cytoplasm. ethyl-benzoate esterase, c (EC 3.1.-.-), encoded by IAH1 [YOR126C].
- H2O + ethyl benzoate + 95.2922 prot_P41734 -> ethanol + H+ + Benzoate in the cytoplasm. ethyl-benzoate esterase, c (reversible) (EC 3.1.-.-), encoded by IAH1 [YOR126C].
- ethanol + H+ + pyruvate + 59.6384 prot_P41734 -> H2O + ethyl pyruvate in the cytoplasm. ethyl-pyruvate esterase, c (EC 3.1.-.-), encoded by IAH1 [YOR126C].
- H2O + ethyl pyruvate + 56.3451 prot_P41734 -> ethanol + H+ + pyruvate in the cytoplasm. ethyl-pyruvate esterase, c (reversible) (EC 3.1.-.-), encoded by IAH1 [YOR126C].
- ethanol + H+ + 2-methylbutyrate + 85.7476 prot_P41734 -> H2O + ethyl 2-methylbutyrate in the cytoplasm. ethyl-2-methylbutyrate esterase, c (EC 3.1.-.-), encoded by IAH1 [YOR126C].
- H2O + ethyl 2-methylbutyrate + 69.6875 prot_P41734 -> ethanol + H+ + 2-methylbutyrate in the cytoplasm. ethyl-2-methylbutyrate esterase, c (reversible) (EC 3.1.-.-), encoded by IAH1 [YOR126C].
- 2 H+ + NADH + 2-methylbutyrate + 0.0656528 prot_P46367 -> 2-methylbutanal + H2O + NAD in the cytoplasm. 2-methylbutanal dehydrogenase, c (reversible) (EC 1.2.1.3), encoded by ALD4 [YOR374W].
- 2-methylbutanal + H+ + NADPH + 1.48526 prot_Q12458 -> 2-methylbutanol + NADP(+) in the cytoplasm. aldehyde dehydrogenase (2-methylbutanol, NADP) (EC 1.1.1.-, 1.1.1.2), encoded by YPR1 [YDR368W].
- 2-methylbutanal + H+ + NADPH + 0.0122278 prot_Q04894 -> 2-methylbutanol + NADP(+) in the cytoplasm. aldehyde dehydrogenase (2-methylbutanol, NADP) (EC 1.1.1.-, 1.1.1.2), encoded by ADH6 [YMR318C].
- 2-methylbutanal + H2O + NAD + 0.0656528 prot_P46367 -> 2 H+ + NADH + 2-methylbutyrate in the cytoplasm. 2-methylbutanal dehydrogenase, c (EC 1.2.1.3), encoded by ALD4 [YOR374W].
- 2 H+ + NADH + 2-methylbutyrate + 0.687045 prot_P54115 -> 2-methylbutanal + H2O + NAD in the cytoplasm. 2-methylbutanal dehydrogenase, c (reversible) (EC 1.2.1.3), encoded by ALD6 [YPL061W].
- 2-methylbutanal + H2O + NAD + 0.687045 prot_P54115 -> 2 H+ + NADH + 2-methylbutyrate in the cytoplasm. 2-methylbutanal dehydrogenase, c (EC 1.2.1.3), encoded by ALD6 [YPL061W].
- ATP + bicarbonate + pyruvate + 0.60231 prot_P11154 -> ADP + H+ + oxaloacetate + phosphate in the cytoplasm. pyruvate carboxylase (EC 6.4.1.1), encoded by PYC1 [YGL062W].
- H+ + oxaloacetate + 0.000946778 prot_P40011 -> carbon dioxide + pyruvate in the cytoplasm. oxaloacetate carboxy-lyase (pyruvate-forming) (EC 4.1.3.17, 4.1.1.3), encoded by YER010C.
- H+ + pyruvate + 0.275896 prot_P26263 -> acetaldehyde + carbon dioxide in the cytoplasm. pyruvate decarboxylase (EC 4.1.1.-, 4.1.1.1, 4.1.1.43, 4.1.1.74), encoded by PDC6 [YGR087C].
- acetaldehyde + H+ + NADH + 0.0113731 prot_P00330 -> ethanol + NAD in the cytoplasm. alcohol dehydrogenase, (acetaldehyde to ethanol) (EC 1.1.1.1), encoded by ADH1 [YOL086C].
- acetaldehyde + H2O + NAD + 0.0694201 prot_Q04458 -> acetate + 2 H+ + NADH in the cytoplasm. acetaldehyde dehydrogenase (EC 1.2.1.3), encoded by HFD1 [YMR110C].
- acetaldehyde + H2O + NAD + 0.483596 prot_P47771 -> acetate + 2 H+ + NADH in the cytoplasm. acetaldehyde dehydrogenase (EC 1.2.1.3), encoded by ALD2 [YMR170C].
- acetaldehyde + H2O + NAD + 0.0656169 prot_P40047 -> acetate + 2 H+ + NADH in the cytoplasm. acetaldehyde dehydrogenase (EC 1.2.1.3), encoded by ALD5 [YER073W].
- acetaldehyde + H2O + NAD + 0.0656528 prot_P46367 -> acetate + 2 H+ + NADH in the cytoplasm. acetaldehyde dehydrogenase (EC 1.2.1.3), encoded by ALD4 [YOR374W].
- H+ + pyruvate + 0.117807 prot_P06169 -> acetaldehyde + carbon dioxide in the cytoplasm. pyruvate decarboxylase (EC 4.1.1.-, 4.1.1.1, 4.1.1.43, 4.1.1.74), encoded by PDC1 [YLR044C].
- H+ + pyruvate + 0.277384 prot_P16467 -> acetaldehyde + carbon dioxide in the cytoplasm. pyruvate decarboxylase (EC 4.1.1.-, 4.1.1.1, 4.1.1.43, 4.1.1.74), encoded by PDC5 [YLR134W].
- L-kynurenine + pyruvate + 0.0692123 prot_P47039 -> H2O + L-alanine + kynurenic acid in the cytoplasm. kynurenine aminotransferase (EC 2.6.1.7), encoded by BNA3 [YJL060W].
- 2 H+ + NADPH + kynurenic acid -> H2O + NADP(+) + quinaldic acid in the cytoplasm. spontaneous kynurenic acid to quinaldic acid, no gene assigned.
- 2 pyruvate + 257.277 prot_P40011 -> 4-hydroxy-4-methyl-2-oxoglutarate in the cytoplasm. 4-hydroxy-4-methyl-2-oxoglutarate pyruvate-lyase (pyruvate-forming) (reversible) (EC 4.1.3.17, 4.1.1.3), encoded by YER010C.
- 4-hydroxy-4-methyl-2-oxoglutarate + 257.277 prot_P40011 -> 2 pyruvate in the cytoplasm. 4-hydroxy-4-methyl-2-oxoglutarate pyruvate-lyase (pyruvate-forming) (EC 4.1.3.17, 4.1.1.3), encoded by YER010C.
- L-glutamate + pyruvate + 1.82517 prot_P52892 -> 2-oxoglutarate + L-alanine in the cytoplasm. L-Alanine:2-oxoglutarate aminotransferase (reversible) (EC 2.6.1.2), encoded by ALT2 [YDR111C].
- 2-oxoglutarate + L-cysteinylglycine + 2.32528 prot_P47016 -> H2O + N-(4-oxoglutarate)-L-cysteinylglycine in the cytoplasm. Deaminated glutathione amidase (dGSH amidase) (EC 3.5.1.-) (Nitrilase homolog 1) (reversible), encoded by NIT2 [YJL126W].
- H2O + N-(4-oxoglutarate)-L-cysteinylglycine + 2.17629 prot_P47016 -> 2-oxoglutarate + L-cysteinylglycine in the cytoplasm. Deaminated glutathione amidase (dGSH amidase) (EC 3.5.1.-) (Nitrilase homolog 1), encoded by NIT2 [YJL126W].
- 2-oxoglutarate + ammonium + 0.0672222 prot_P49954 -> H2O + 2-Oxoglutaramate in the cytoplasm. Monoamide of a dicarboxylic acid amidohydrolase (reversible) (EC 3.5.1.3), encoded by NIT3 [YLR351C].
- H2O + 2-Oxoglutaramate + 0.516651 prot_P49954 -> 2-oxoglutarate + ammonium in the cytoplasm. Monoamide of a dicarboxylic acid amidohydrolase (EC 3.5.1.3), encoded by NIT3 [YLR351C].
- 2-oxoglutarate + 2-aminobutanoate -> 2-oxobutanoate + L-glutamate in the cytoplasm. 2-aminobutanoate:2-oxoglutarate aminotransferase (reversible) (EC 2.6.1.42), no gene assigned.
- 2-oxobutanoate + H+ + 0.275896 prot_P26263 -> carbon dioxide + propanal in the cytoplasm. pyruvate decarboxylase (aldedyde-forming) (EC 4.1.1.1), encoded by PDC6 [YGR087C].
- H+ + NADH + propanal + 14.3257 prot_P38113 -> NAD + propanol in the cytoplasm. aldehyde dehydrogenase (1-propanol, NAD) (EC 1.1.1.-, 1.1.1.1, 1.1.1.284), encoded by ADH5 [YBR145W].
- acetyl-CoA + propanol + 0.00442002 prot_P53296 -> coenzyme A + propyl acetate in the cytoplasm. alcohol acetyltransferase (propanol) (EC 2.3.1.84), encoded by ATF2 [YGR177C].
- acetyl-CoA + propanol + 0.00435847 prot_P40353 -> coenzyme A + propyl acetate in the cytoplasm. alcohol acetyltransferase (propanol) (EC 2.3.1.84), encoded by ATF1 [YOR377W].
- acetyl-CoA + propanol + 0.00270901 prot_P53208 -> coenzyme A + propyl acetate in the cytoplasm. alcohol acetyltransferase (propanol) (EC 2.3.1.84), encoded by EAT1 [YGR015C].
- H+ + NADH + propanal + 15.6172 prot_P32771 -> NAD + propanol in the cytoplasm. aldehyde dehydrogenase (1-propanol, NAD) (EC 1.1.1.-, 1.1.1.1, 1.1.1.284), encoded by SFA1 [YDL168W].
- H+ + NADH + propanal + 0.0113731 prot_P00330 -> NAD + propanol in the cytoplasm. aldehyde dehydrogenase (1-propanol, NAD) (EC 1.1.1.-, 1.1.1.1, 1.1.1.284), encoded by ADH1 [YOL086C].
- H+ + NADPH + propanal + 1.68154 prot_P25377 -> NADP(+) + propanol in the cytoplasm. aldehyde dehydrogenase (1-propanol, NADP) (EC 1.1.1.-, 1.1.1.2), encoded by ADH7 [YCR105W].
- H+ + NADPH + propanal + 1.48526 prot_Q12458 -> NADP(+) + propanol in the cytoplasm. aldehyde dehydrogenase (1-propanol, NADP) (EC 1.1.1.-, 1.1.1.2), encoded by YPR1 [YDR368W].
- H+ + NADPH + propanal + 0.0122278 prot_Q04894 -> NADP(+) + propanol in the cytoplasm. aldehyde dehydrogenase (1-propanol, NADP) (EC 1.1.1.-, 1.1.1.2), encoded by ADH6 [YMR318C].
- H2O + NAD + propanal + 0.483596 prot_P47771 -> H+ + NADH + propionate in the cytoplasm. aldehyde dehydrogenase (EC 1.2.1.5), encoded by ALD2 [YMR170C].
- H+ + NADH + propionate + 0.483596 prot_P47771 -> H2O + NAD + propanal in the cytoplasm. aldehyde dehydrogenase (reversible) (EC 1.2.1.5), encoded by ALD2 [YMR170C].
- H2O + NAD + propanal + 0.216473 prot_P54114 -> H+ + NADH + propionate in the cytoplasm. aldehyde dehydrogenase (EC 1.2.1.5), encoded by ALD3 [YMR169C].
- H+ + NADH + propionate + 0.216473 prot_P54114 -> H2O + NAD + propanal in the cytoplasm. aldehyde dehydrogenase (reversible) (EC 1.2.1.5), encoded by ALD3 [YMR169C].
- H2O + NAD + propanal + 0.221706 prot_P46367 -> H+ + NADH + propionate in the cytoplasm. aldehyde dehydrogenase (EC 1.2.1.5), encoded by ALD4 [YOR374W].
- H+ + NADH + propionate + 0.221706 prot_P46367 -> H2O + NAD + propanal in the cytoplasm. aldehyde dehydrogenase (reversible) (EC 1.2.1.5), encoded by ALD4 [YOR374W].
- 2-oxobutanoate + H+ + 0.117807 prot_P06169 -> carbon dioxide + propanal in the cytoplasm. pyruvate decarboxylase (aldedyde-forming) (EC 4.1.1.1), encoded by PDC1 [YLR044C].
- 2-oxobutanoate + H+ + 0.277384 prot_P16467 -> carbon dioxide + propanal in the cytoplasm. pyruvate decarboxylase (aldedyde-forming) (EC 4.1.1.1), encoded by PDC5 [YLR134W].
- H+ + L-allysine + L-glutamate + NADPH + 0.0414569 prot_P38999 -> H2O + L-saccharopine + NADP(+) in the cytoplasm. saccharopine dehydrogenase (NADP, L-glutamate forming) (EC 1.5.1.10), encoded by LYS9 [YNR050C].
- H2O + L-saccharopine + NAD + 0.575903 prot_P38998 -> 2-oxoglutarate + H+ + L-lysine + NADH in the cytoplasm. saccharopine dehydrogenase (NAD, L-lysine forming) (EC 1.5.1.7), encoded by LYS1 [YIR034C].
- 2-oxoglutarate + H+ + NADH + 0.00577769 prot_P40510 -> NAD + 2-hydroxyglutarate in the cytoplasm. phosphoglycerate dehydrogenase (reversible) (EC 1.1.1.95), encoded by SER33 [YIL074C].
- NAD + 2-hydroxyglutarate + 0.00369322 prot_P40510 -> 2-oxoglutarate + H+ + NADH in the cytoplasm. phosphoglycerate dehydrogenase (EC 1.1.1.95), encoded by SER33 [YIL074C].
- 2-oxoglutarate + H+ + NADH + 0.00577825 prot_P40054 -> NAD + 2-hydroxyglutarate in the cytoplasm. phosphoglycerate dehydrogenase (reversible) (EC 1.1.1.95), encoded by SER3 [YER081W].
- NAD + 2-hydroxyglutarate + 0.00369358 prot_P40054 -> 2-oxoglutarate + H+ + NADH in the cytoplasm. phosphoglycerate dehydrogenase (EC 1.1.1.95), encoded by SER3 [YER081W].
- 2-oxoglutarate + beta-alanine -> L-glutamate + 3-oxopropanoate in the cytoplasm. beta-alanine:2-oxoglutarate aminotransferase (EC 2.6.1.19, 2.6.1.55), no gene assigned.
- ATP + L-glutamate + THF + 6.68653 prot_P36001 -> 5,6,7,8-tetrahydrofolyl-L-glutamic acid + ADP + H+ + phosphate in the cytoplasm. tetrahydrofolate:L-glutamate gamma-ligase (ADP-forming) (EC 6.3.2.17), encoded by RMA1 [YKL132C].
- 5,6,7,8-tetrahydrofolyl-L-glutamic acid + ADP + H+ + phosphate + 6.68653 prot_P36001 -> ATP + L-glutamate + THF in the cytoplasm. tetrahydrofolate:L-glutamate gamma-ligase (ADP-forming) (reversible) (EC 6.3.2.17), encoded by RMA1 [YKL132C].
- ATP + L-glutamate + THF + 8.63208 prot_Q08645 -> 5,6,7,8-tetrahydrofolyl-L-glutamic acid + ADP + H+ + phosphate in the cytoplasm. tetrahydrofolate:L-glutamate gamma-ligase (ADP-forming) (EC 6.3.2.17), encoded by MET7 [YOR241W].
- 5,6,7,8-tetrahydrofolyl-L-glutamic acid + ADP + H+ + phosphate + 8.63208 prot_Q08645 -> ATP + L-glutamate + THF in the cytoplasm. tetrahydrofolate:L-glutamate gamma-ligase (ADP-forming) (reversible) (EC 6.3.2.17), encoded by MET7 [YOR241W].
- 3-methyl-2-oxobutanoate + L-glutamate + 0.0107558 prot_P47176 -> 2-oxoglutarate + L-valine in the cytoplasm. valine transaminase (reversible) (EC 2.6.1.42), encoded by BAT2 [YJR148W].
- 2-oxoglutarate + L-cysteine -> L-glutamate + 3-mercaptopyruvate in the cytoplasm. L-cysteine:2-oxoglutarate aminotransferase (EC 2.6.1.1), no gene assigned.
- H+ + 3 H2O + L-glutamate + phosphate + pyridoxal 5'-phosphate + 0.00112053 prot_P53823 -> glyceraldehyde 3-phosphate + L-glutamine + aldehydo-D-ribose 5-phosphate in the cytoplasm. D-ribose 5-phosphate,D-glyceraldehyde 3-phosphate pyridoxal 5-phosphate-lyase (glutamine-hydrolyzing) (reversible) (EC 4.3.3.6, 3.5.1.2), encoded by SNO2 [YNL334C].
- glyceraldehyde 3-phosphate + sedoheptulose 7-phosphate + 0.13717 prot_P15019 -> D-erythrose 4-phosphate + D-fructose 6-phosphate in the cytoplasm. transaldolase (EC 2.2.1.2), encoded by TAL1 [YLR354C].
- D-erythrose 4-phosphate + dihydroxyacetone phosphate + 0.338641 prot_P14540 -> sedoheptulose 1,7-bisphosphate in the cytoplasm. sedoheptulose 1,7-bisphosphate D-glyceraldehyde-3-phosphate-lyase (reversible) (EC 4.1.2.13), encoded by FBA1 [YKL060C].
- sedoheptulose 1,7-bisphosphate + 0.338641 prot_P14540 -> D-erythrose 4-phosphate + dihydroxyacetone phosphate in the cytoplasm. sedoheptulose 1,7-bisphosphate D-glyceraldehyde-3-phosphate-lyase (EC 4.1.2.13), encoded by FBA1 [YKL060C].
- D-erythrose 4-phosphate + D-fructose 6-phosphate + 0.451892 prot_P53228 -> glyceraldehyde 3-phosphate + sedoheptulose 7-phosphate in the cytoplasm. transaldolase (reversible) (EC 2.2.1.2), encoded by NQM1 [YGR043C].
- glyceraldehyde 3-phosphate + sedoheptulose 7-phosphate + 0.302049 prot_P33315 -> D-xylulose 5-phosphate + ribose-5-phosphate in the cytoplasm. transketolase 1 (reversible) (EC 2.2.1.1), encoded by TKL2 [YBR117C].
- D-xylulose 5-phosphate + 0.0635512 prot_P46969 -> D-ribulose 5-phosphate in the cytoplasm. ribulose 5-phosphate 3-epimerase (reversible) (EC 5.1.3.1), encoded by RPE1 [YJL121C].
- D-ribulose 5-phosphate + 0.0635512 prot_P46969 -> D-xylulose 5-phosphate in the cytoplasm. ribulose 5-phosphate 3-epimerase (EC 5.1.3.1), encoded by RPE1 [YJL121C].
- D-xylulose 5-phosphate + ribose-5-phosphate + 0.302049 prot_P33315 -> glyceraldehyde 3-phosphate + sedoheptulose 7-phosphate in the cytoplasm. transketolase 1 (EC 2.2.1.1), encoded by TKL2 [YBR117C].
- glyceraldehyde 3-phosphate + sedoheptulose 7-phosphate + 0.297126 prot_P23254 -> D-xylulose 5-phosphate + ribose-5-phosphate in the cytoplasm. transketolase 1 (reversible) (EC 2.2.1.1), encoded by TKL1 [YPR074C].
- D-xylulose 5-phosphate + ribose-5-phosphate + 0.297126 prot_P23254 -> glyceraldehyde 3-phosphate + sedoheptulose 7-phosphate in the cytoplasm. transketolase 1 (EC 2.2.1.1), encoded by TKL1 [YPR074C].
- D-fructose 6-phosphate + glyceraldehyde 3-phosphate + 0.302049 prot_P33315 -> D-erythrose 4-phosphate + D-xylulose 5-phosphate in the cytoplasm. transketolase 2 (reversible) (EC 2.2.1.1), encoded by TKL2 [YBR117C].
- D-erythrose 4-phosphate + D-fructose 6-phosphate + 0.13717 prot_P15019 -> glyceraldehyde 3-phosphate + sedoheptulose 7-phosphate in the cytoplasm. transaldolase (reversible) (EC 2.2.1.2), encoded by TAL1 [YLR354C].
- D-fructose 6-phosphate + glyceraldehyde 3-phosphate + 0.297126 prot_P23254 -> D-erythrose 4-phosphate + D-xylulose 5-phosphate in the cytoplasm. transketolase 2 (reversible) (EC 2.2.1.1), encoded by TKL1 [YPR074C].
- D-erythrose 4-phosphate + D-xylulose 5-phosphate + 0.302049 prot_P33315 -> D-fructose 6-phosphate + glyceraldehyde 3-phosphate in the cytoplasm. transketolase 2 (EC 2.2.1.1), encoded by TKL2 [YBR117C].
- D-fructose 6-phosphate + L-glutamine + 0.626346 prot_P14742 -> alpha-D-glucosamine 6-phosphate + L-glutamate in the cytoplasm. glutamine-fructose-6-phosphate transaminase (EC 2.6.1.16), encoded by GFA1 [YKL104C].
- alpha-D-glucosamine 6-phosphate + H2O -> ammonium + D-fructose 6-phosphate in the cytoplasm. glucosamine-6-phosphate deaminase, no gene assigned.
- D-fructose 6-phosphate + 0.669292 prot_P29952 -> D-mannose 6-phosphate in the cytoplasm. mannose-6-phosphate isomerase (reversible) (EC 5.3.1.8), encoded by PMI40 [YER003C].
- D-mannose 6-phosphate + 0.669292 prot_P29952 -> D-fructose 6-phosphate in the cytoplasm. mannose-6-phosphate isomerase (EC 5.3.1.8), encoded by PMI40 [YER003C].
- ATP + D-fructose 6-phosphate + 0.186864 prot_P16861 + 0.181063 prot_P16862 -> ADP + D-fructose 1,6-bisphosphate + H+ in the cytoplasm. phosphofructokinase (EC 2.7.1.11), encoded by PFK1 [YGR240C] and PFK2 [YMR205C].
- D-fructose 1,6-bisphosphate + 0.338641 prot_P14540 -> dihydroxyacetone phosphate + glyceraldehyde 3-phosphate in the cytoplasm. fructose-bisphosphate aldolase (EC 4.1.2.13), encoded by FBA1 [YKL060C].
- dihydroxyacetone phosphate + H+ + NADH + 0.105381 prot_Q00055 -> glycerol 3-phosphate + NAD in the cytoplasm. glycerol-3-phosphate dehydrogenase (NAD) (EC 1.1.1.8), encoded by GPD1 [YDL022W].
- dihydroxyacetone phosphate + H+ + NADH + 0.12149 prot_P41911 -> glycerol 3-phosphate + NAD in the cytoplasm. glycerol-3-phosphate dehydrogenase (NAD) (EC 1.1.1.8), encoded by GPD2 [YOL059W].
- dihydroxyacetone phosphate + 0.000859227 prot_P00942 -> glyceraldehyde 3-phosphate in the cytoplasm. triose-phosphate isomerase (EC 5.3.1.1), encoded by TPI1 [YDR050C].
- glyceraldehyde 3-phosphate + 0.000859227 prot_P00942 -> dihydroxyacetone phosphate in the cytoplasm. triose-phosphate isomerase (reversible) (EC 5.3.1.1), encoded by TPI1 [YDR050C].
- dihydroxyacetone phosphate -> methylglyoxal + phosphate in the cytoplasm. methylglyoxal synthase, no gene assigned.
- glyceraldehyde 3-phosphate + L-glutamine + aldehydo-D-ribose 5-phosphate + 0.00111716 prot_P43544 -> H+ + 3 H2O + L-glutamate + phosphate + pyridoxal 5'-phosphate in the cytoplasm. D-ribose 5-phosphate,D-glyceraldehyde 3-phosphate pyridoxal 5-phosphate-lyase (glutamine-hydrolyzing) (EC 4.3.3.6, 3.5.1.2), encoded by SNO3 [YFL060C].
- H+ + 3 H2O + L-glutamate + phosphate + pyridoxal 5'-phosphate + 0.00142329 prot_P43545 -> D-ribulose 5-phosphate + glyceraldehyde 3-phosphate + L-glutamine in the cytoplasm. D-ribulose 5-phosphate,D-glyceraldehyde 3-phosphate pyridoxal 5-phosphate-lyase (reversible) (EC 4.3.3.6, 3.5.1.2), encoded by SNZ3 [YFL059W].
- D-ribulose 5-phosphate + glyceraldehyde 3-phosphate + L-glutamine + 0.00142329 prot_P43545 -> H+ + 3 H2O + L-glutamate + phosphate + pyridoxal 5'-phosphate in the cytoplasm. D-ribulose 5-phosphate,D-glyceraldehyde 3-phosphate pyridoxal 5-phosphate-lyase (EC 4.3.3.6, 3.5.1.2), encoded by SNZ3 [YFL059W].
- H+ + 3 H2O + L-glutamate + phosphate + pyridoxal 5'-phosphate + 0.00142392 prot_P53824 -> D-ribulose 5-phosphate + glyceraldehyde 3-phosphate + L-glutamine in the cytoplasm. D-ribulose 5-phosphate,D-glyceraldehyde 3-phosphate pyridoxal 5-phosphate-lyase (reversible) (EC 4.3.3.6, 3.5.1.2), encoded by SNZ2 [YNL333W].
- D-ribulose 5-phosphate + glyceraldehyde 3-phosphate + L-glutamine + 0.00142392 prot_P53824 -> H+ + 3 H2O + L-glutamate + phosphate + pyridoxal 5'-phosphate in the cytoplasm. D-ribulose 5-phosphate,D-glyceraldehyde 3-phosphate pyridoxal 5-phosphate-lyase (EC 4.3.3.6, 3.5.1.2), encoded by SNZ2 [YNL333W].